1308.0 (lanl/friendlyNets): Exchange and demand reactions
Organism: Streptococcus thermophilus
76 reactions.

Boundary reactions, extracellular space, both ways: Urea; L-methionine R-oxide; Pb; Salicin; Cd2+; GLUM; D-Fructose; Cu2+; L-Leucine; D-Mannitol; Cys-Gly; NH3; Ni2+; Maltose; H+; K+; Phosphate; L-Methionine; Zn2+; fe3; D-Glucose; Sucrose; Dulcose; Spermidine; D-Methionine; N-Acetyl-D-glucosamine; Gly-Cys; Ursin; Putrescine; Riboflavin; L-Cysteine; Sorbitol; D-Mannose; Fe2+; Na+; Mn2+; Co2+; L-Methionine S-oxide; Hg2+; TRHL; L-Glutamate; HYXN; Mg; L-Isoleucine; BIOT; Uracil; L-Glutamine; L-Valine; CELB; L-Cystine; Ala-Ala; Cl-; Oxalate; Formate; H2O; O2; CO2; Enterobactin; Fe-enterochlin.
Boundary reactions, cytosol, leaves the system: Biomass; glycogen(n-1); S-Adenosyl-4-methylthio-2-oxobutanoate.
Boundary reactions, extracellular space, enters the system: NADP; Thiamin; Folate; dATP; L-Tryptophan; GSH; Ca2+; CoA; Ala-His; 8-Amino-7-oxononanoate; Heme; S-Adenosyl-L-methionine; 1,2-Diacyl-sn-glycerol dioctadecanoyl.
Boundary reactions, extracellular space, leaves the system: 7-8-Diaminononanoate.